# Biosynthesis of cofactors - Xiphophorus maculatus (southern platyfish)
KEGG pathway xma01240
Organism: Xiphophorus maculatus (southern platyfish) (Eukaryotes > Animals > Fishes > other Teleostei)
Derived from the reference map by orthology, which does not show that the pathway is active here.
Class: Pathway map

## Heme biosynthesis, animals and fungi, glycine => heme (module M00868, complete in this genome)
1. Glycine => 5-Aminolevulinate. Succinyl-CoA + Glycine <=> 5-Aminolevulinate + CoA + CO2 (R00830, EC 2.3.1.37). Catalysed by 5-aminolevulinate synthase: alas2 (102222797), alas1 (102232693).
2. 5-Aminolevulinate => Porphobilinogen. 2 5-Aminolevulinate <=> Porphobilinogen + 2 H2O (R00036, EC 4.2.1.24). Catalysed by porphobilinogen synthase: alad (102226535).
3. Porphobilinogen => Hydroxymethylbilane. 4 Porphobilinogen + H2O <=> Hydroxymethylbilane + 4 Ammonia (R00084, EC 2.5.1.61). Catalysed by hydroxymethylbilane synthase: hmbs (102232998).
4. Hydroxymethylbilane => Uroporphyrinogen III. Hydroxymethylbilane <=> Uroporphyrinogen III + H2O (R03165, EC 4.2.1.75). Catalysed by uroporphyrinogen-III synthase: uros (102218923).
5. Uroporphyrinogen III => Coproporphyrinogen III. Uroporphyrinogen III <=> Coproporphyrinogen III + 4 CO2 (R03197, EC 4.1.1.37). Catalysed by uroporphyrinogen decarboxylase: urod (102232458).
6. Coproporphyrinogen III => Protoporphyrinogen IX. Coproporphyrinogen III + Oxygen <=> Protoporphyrinogen IX + 2 CO2 + 2 H2O (R03220, EC 1.3.3.3). Catalysed by coproporphyrinogen III oxidase: 102224230, 102224481.
7. Protoporphyrinogen IX => Protoporphyrin. Protoporphyrinogen IX + 3 Oxygen <=> Protoporphyrin + 3 Hydrogen peroxide (R03222, EC 1.3.3.4). Catalysed by protoporphyrinogen/coproporphyrinogen III oxidase: ppox (102230877).
8. Protoporphyrin => Heme. Protoporphyrin + Fe2+ <=> Heme + 2 H+ (R00310, EC 4.98.1.1). Catalysed by protoporphyrin/coproporphyrin ferrochelatase: fech (102217886).

## NAD biosynthesis, tryptophan => quinolinate => NAD (module M00912, complete in this genome)
1. L-Tryptophan => L-Formylkynurenine. L-Tryptophan + Oxygen <=> L-Formylkynurenine (R00678, EC 1.13.11.11, 1.13.11.52). Catalysed by tryptophan 2,3-dioxygenase: tdo2a (102235301); indoleamine 2,3-dioxygenase: 102229086, ido1 (102236092).
2. L-Formylkynurenine => L-Kynurenine. L-Formylkynurenine + H2O <=> Formate + L-Kynurenine (R01959, EC 3.5.1.9). Catalysed by arylformamidase: afmid (102227043).
3. L-Kynurenine => 3-Hydroxy-L-kynurenine. L-Kynurenine + Oxygen + NADPH + H+ <=> 3-Hydroxy-L-kynurenine + NADP+ + H2O (R01960, EC 1.14.13.9). Catalysed by kynurenine 3-monooxygenase: kmo (102221972).
4. 3-Hydroxy-L-kynurenine => 3-Hydroxyanthranilate. 3-Hydroxy-L-kynurenine + H2O <=> 3-Hydroxyanthranilate + L-Alanine (R02668, EC 3.7.1.3). Catalysed by kynureninase: kynu (102223656).
5. 3-Hydroxyanthranilate => 2-Amino-3-carboxymuconate semialdehyde. 3-Hydroxyanthranilate + Oxygen <=> 2-Amino-3-carboxymuconate semialdehyde (R02665, EC 1.13.11.6). Catalysed by 3-hydroxyanthranilate 3,4-dioxygenase: haao (102217485).
6. 2-Amino-3-carboxymuconate semialdehyde => Quinolinate. Quinolinate + H2O <=> 2-Amino-3-carboxymuconate semialdehyde (R04293). Non-enzymatic.
7. Quinolinate => Nicotinate D-ribonucleotide. Nicotinate D-ribonucleotide + Diphosphate + CO2 <=> Quinolinate + 5-Phospho-alpha-D-ribose 1-diphosphate (R03348, EC 2.4.2.19). Catalysed by nicotinate-nucleotide pyrophosphorylase (carboxylating): qprt (102233076).
8. Nicotinate D-ribonucleotide => Deamino-NAD+. ATP + Nicotinate D-ribonucleotide <=> Diphosphate + Deamino-NAD+ (R03005, EC 2.7.7.1, 2.7.7.18). Catalysed by nicotinamide mononucleotide adenylyltransferase: nmnat1 (102228472), nmnat2 (102229831), nmnat3 (102233219).
9. Deamino-NAD+ => NAD+. ATP + Deamino-NAD+ + L-Glutamine + H2O <=> AMP + Diphosphate + NAD+ + L-Glutamate (R00257, EC 6.3.5.1). Catalysed by NAD+ synthase (glutamine-hydrolysing): nadsyn1 (102218416).

## Ubiquinone biosynthesis, eukaryotes, 4-hydroxybenzoate + polyprenyl-PP => ubiquinone (module M00128, complete in this genome)
1. 4-Hydroxybenzoate + all-trans-Polyprenyl diphosphate => 4-Hydroxy-3-polyprenylbenzoate. all-trans-Polyprenyl diphosphate + 4-Hydroxybenzoate <=> 4-Hydroxy-3-polyprenylbenzoate + Diphosphate (R05000, EC 2.5.1.39). Catalysed by 4-hydroxybenzoate polyprenyltransferase: coq2 (102217763).
2. 4-Hydroxy-3-polyprenylbenzoate => 3,4-Dihydroxy-5-polyprenylbenzoate. 4-Hydroxy-3-polyprenylbenzoate + 2 Reduced [2Fe-2S] ferredoxin + Oxygen + 2 H+ <=> 3,4-Dihydroxy-5-polyprenylbenzoate + 2 Oxidized [2Fe-2S] ferredoxin + H2O (R08770, EC 1.14.15.45). Catalysed by 4-hydroxy-3-polyprenylbenzoate 5-hydroxylase / 2-methoxy-6-polyprenylphenol 4-hydroxylase: coq6 (102227243).
3. 3,4-Dihydroxy-5-polyprenylbenzoate => 3-Methoxy-4-hydroxy-5-polyprenylbenzoate. 3,4-Dihydroxy-5-polyprenylbenzoate + S-Adenosyl-L-methionine <=> 3-Methoxy-4-hydroxy-5-polyprenylbenzoate + S-Adenosyl-L-homocysteine (R08771, EC 2.1.1.114). Catalysed by polyprenyldihydroxybenzoate methyltransferase / 3-demethylubiquinol 3-O-methyltransferase: coq3 (102218300).
4. 3-Methoxy-4-hydroxy-5-polyprenylbenzoate => 2-Polyprenyl-6-methoxyphenol. 3-Methoxy-4-hydroxy-5-polyprenylbenzoate <=> 2-Polyprenyl-6-methoxyphenol + CO2 (R08772, EC 4.1.1.130). Catalysed by 4-hydroxy-3-methoxy-5-polyprenylbenzoate decarboxylase: coq4 (102219057).
5. 2-Polyprenyl-6-methoxyphenol => 2-Methoxy-6-all-trans-polyprenyl-1,4-benzoquinol. 2-Polyprenyl-6-methoxyphenol + 2 Reduced [2Fe-2S] ferredoxin + Oxygen + 2 H+ <=> 2-Methoxy-6-all-trans-polyprenyl-1,4-benzoquinol + 2 Oxidized [2Fe-2S] ferredoxin + H2O (R13426, EC 1.14.15.46). Catalysed by 4-hydroxy-3-polyprenylbenzoate 5-hydroxylase / 2-methoxy-6-polyprenylphenol 4-hydroxylase: coq6.
6. 2-Methoxy-6-all-trans-polyprenyl-1,4-benzoquinol => 5-Methoxy-2-methyl-3-(all-trans-polyprenyl)benzene-1,4-diol. S-Adenosyl-L-methionine + 2-Methoxy-6-all-trans-polyprenyl-1,4-benzoquinol <=> S-Adenosyl-L-homocysteine + 5-Methoxy-2-methyl-3-(all-trans-polyprenyl)benzene-1,4-diol (R09737, EC 2.1.1.201). Catalysed by 2-methoxy-6-polyprenyl-1,4-benzoquinol methylase: coq5 (102219319).
7. 5-Methoxy-2-methyl-3-(all-trans-polyprenyl)benzene-1,4-diol => 2-Polyprenyl-3-methyl-6-methoxy-1,4-benzoquinone. Reaction R13456. No gene is listed for this step.
8. 2-Polyprenyl-3-methyl-6-methoxy-1,4-benzoquinone => 2-Polyprenyl-3-methyl-5-hydroxy-6-methoxy-1,4-benzoquinone. 2-Polyprenyl-3-methyl-6-methoxy-1,4-benzoquinone + NADH + Oxygen <=> 2-Polyprenyl-3-methyl-5-hydroxy-6-methoxy-1,4-benzoquinone + NAD+ + H2O (R13408, EC 1.14.13.253). Catalysed by 3-demethoxyubiquinone 3-hydroxylase (NADH): coq7 (102233310).
9. 2-Polyprenyl-3-methyl-5-hydroxy-6-methoxy-1,4-benzoquinone => Ubiquinone. 2-Polyprenyl-3-methyl-5-hydroxy-6-methoxy-1,4-benzoquinone + S-Adenosyl-L-methionine <=> Ubiquinone + S-Adenosyl-L-homocysteine (R08781, EC 2.1.1.64). Catalysed by polyprenyldihydroxybenzoate methyltransferase / 3-demethylubiquinol 3-O-methyltransferase: coq3.

## Adenine ribonucleotide biosynthesis, IMP => ADP,ATP (module M00049, complete in this genome)
1. IMP => N6-(1,2-Dicarboxyethyl)-AMP. GTP + IMP + L-Aspartate <=> GDP + Orthophosphate + N6-(1,2-Dicarboxyethyl)-AMP (R01135, EC 6.3.4.4). Catalysed by adenylosuccinate synthase: adss1 (102226323), adss2 (102234110), adss2l (102236833).
2. N6-(1,2-Dicarboxyethyl)-AMP => AMP. N6-(1,2-Dicarboxyethyl)-AMP <=> Fumarate + AMP (R01083, EC 4.3.2.2). Catalysed by adenylosuccinate lyase: adsl (102224357).
3. AMP => ADP. ATP + AMP <=> 2 ADP (R00127, EC 2.7.4.3). Catalysed by adenylate kinase: 102221059, ak8 (102221884), ak4 (102225803), ak7b (102226734), ak2 (102235222), ak5 (102235764), ak1 (102236355); adenylate kinase: ak6 (102221354); adenylate/nucleoside-diphosphate kinase: ak9 (102217704). Alternatively: Nucleoside triphosphate + AMP <=> NDP + ADP (R00333, EC 2.7.4.10). Catalysed by nucleoside-triphosphate--adenylate kinase: ak3 (102230187).
4. ADP => ATP. ATP + NDP <=> ADP + Nucleoside triphosphate (R00331, EC 2.7.4.6). Catalysed by nucleoside-diphosphate kinase: nme4 (102223567), nme6 (102225353), 102233178, 102235047, nme3 (102235751), nme7 (102236250); adenylate/nucleoside-diphosphate kinase: ak9.

## Pyrimidine ribonucleotide biosynthesis, UMP => UDP/UTP,CDP/CTP (module M00052, complete in this genome)
1. UMP <=> UDP. ATP + UMP <=> ADP + UDP (R00158, EC 2.7.4.14). Catalysed by UMP-CMP kinase: cmpk1 (102222264); UMP-CMP kinase 2, mitochondrial: cmpk2 (106699691).
2. UDP <=> UTP. ATP + UDP <=> ADP + UTP (R00156, EC 2.7.4.6). Catalysed by nucleoside-diphosphate kinase: nme4, nme6, 102233178, 102235047, nme3, nme7; adenylate/nucleoside-diphosphate kinase: ak9.
3. UTP => CTP. ATP + UTP + Ammonia <=> ADP + Orthophosphate + CTP (R00571, EC 6.3.4.2). Catalysed by CTP synthase: ctps1a (102220464). Alternatively: ATP + UTP + L-Glutamine + H2O <=> ADP + Orthophosphate + CTP + L-Glutamate (R00573, EC 6.3.4.2). Catalysed by CTP synthase: ctps1a.
4. CTP <=> CDP. ATP + CDP <=> ADP + CTP (R00570, EC 2.7.4.6). Catalysed by nucleoside-diphosphate kinase: nme4, nme6, 102233178, 102235047, nme3, nme7; adenylate/nucleoside-diphosphate kinase: ak9.

## C1-unit interconversion, eukaryotes (module M00141, complete in this genome)
1. Tetrahydrofolate => 5,10-Methylenetetrahydrofolate. 5,10-Methylenetetrahydrofolate + Glycine + H2O <=> Tetrahydrofolate + L-Serine (R00945, EC 2.1.2.1). Catalysed by glycine hydroxymethyltransferase: shmt2 (102217529), shmt1 (102231792), 102232347.
2. 5,10-Methylenetetrahydrofolate <=> 5,10-Methenyltetrahydrofolate. 5,10-Methylenetetrahydrofolate + NADP+ <=> 5,10-Methenyltetrahydrofolate + NADPH (R01220, EC 1.5.1.5). Catalysed by methylenetetrahydrofolate dehydrogenase (NADP+) / methenyltetrahydrofolate cyclohydrolase / formyltetrahydrofolate synthetase: mthfd1b (102224500). Alternatively: 5,10-Methylenetetrahydrofolate + NAD+ <=> 5,10-Methenyltetrahydrofolate + NADH (R01218, EC 1.5.1.15). Catalysed by methylenetetrahydrofolate dehydrogenase(NAD+) / 5,10-methenyltetrahydrofolate cyclohydrolase: mthfd2l (102226379), mthfd2 (102233976).
3. 5,10-Methenyltetrahydrofolate <=> 10-Formyltetrahydrofolate. 5,10-Methenyltetrahydrofolate + H2O <=> 10-Formyltetrahydrofolate + H+ (R01655, EC 3.5.4.9). Catalysed by methylenetetrahydrofolate dehydrogenase (NADP+) / methenyltetrahydrofolate cyclohydrolase / formyltetrahydrofolate synthetase: mthfd1b; methylenetetrahydrofolate dehydrogenase(NAD+) / 5,10-methenyltetrahydrofolate cyclohydrolase: mthfd2l, mthfd2.
4. 10-Formyltetrahydrofolate => Tetrahydrofolate. Tetrahydrofolate + Formate + ATP <=> ADP + Orthophosphate + 10-Formyltetrahydrofolate (R00943, EC 6.3.4.3). Catalysed by methylenetetrahydrofolate dehydrogenase (NADP+) / methenyltetrahydrofolate cyclohydrolase / formyltetrahydrofolate synthetase: mthfd1b; monofunctional C1-tetrahydrofolate synthase, mitochondrial: mthfd1l (102230963).

## Coenzyme A biosynthesis, pantothenate => CoA (module M00120, complete in this genome)
1. Pantothenate => D-4'-Phosphopantothenate. ATP + Pantothenate <=> ADP + D-4'-Phosphopantothenate (R03018, EC 2.7.1.33). Catalysed by type II pantothenate kinase: pank1a (102216454), pank2 (102236855).
2. D-4'-Phosphopantothenate => (R)-4'-Phosphopantothenoyl-L-cysteine. ATP + D-4'-Phosphopantothenate + L-Cysteine <=> AMP + Diphosphate + (R)-4'-Phosphopantothenoyl-L-cysteine (R04230, EC 6.3.2.51). Catalysed by phosphopantothenate---cysteine ligase (ATP): ppcs (102225955).
3. (R)-4'-Phosphopantothenoyl-L-cysteine => Pantetheine 4'-phosphate. (R)-4'-Phosphopantothenoyl-L-cysteine <=> Pantetheine 4'-phosphate + CO2 (R03269, EC 4.1.1.36). Catalysed by phosphopantothenoylcysteine decarboxylase: ppcdc (102234857).
4. Pantetheine 4'-phosphate => Dephospho-CoA. ATP + Pantetheine 4'-phosphate <=> Diphosphate + Dephospho-CoA (R03035, EC 2.7.7.3). Catalysed by phosphopantetheine adenylyltransferase / dephospho-CoA kinase: coasy (102228936).
5. Dephospho-CoA => CoA. ATP + Dephospho-CoA <=> ADP + CoA (R00130, EC 2.7.1.24). Catalysed by dephospho-CoA kinase: dcakd (102228674); phosphopantetheine adenylyltransferase / dephospho-CoA kinase: coasy.

## Molybdenum cofactor biosynthesis, GTP => molybdenum cofactor (module M00880, complete in this genome)
1. GTP => (8S)-3',8-Cyclo-7,8-dihydroguanosine 5'-triphosphate. GTP + S-Adenosyl-L-methionine + Reduced acceptor <=> (8S)-3',8-Cyclo-7,8-dihydroguanosine 5'-triphosphate + 5'-Deoxyadenosine + L-Methionine + Acceptor (R09394, EC 4.1.99.22). Catalysed by GTP 3',8-cyclase / cyclic pyranopterin monophosphate synthase: mocs1 (102220586).
2. (8S)-3',8-Cyclo-7,8-dihydroguanosine 5'-triphosphate => Precursor Z. (8S)-3',8-Cyclo-7,8-dihydroguanosine 5'-triphosphate + H2O <=> Precursor Z + Diphosphate (R11372, EC 4.6.1.17). Catalysed by GTP 3',8-cyclase / cyclic pyranopterin monophosphate synthase: mocs1.
3. Precursor Z => Molybdopterin. Precursor Z + 2 Thiocarboxy-[sulfur-carrier protein] <=> Molybdopterin + 2 Sulfur-carrier protein (R09395, EC 2.8.1.12). Catalysed by molybdopterin synthase catalytic subunit: 102217976.
4. Molybdopterin => Adenylated molybdopterin. ATP + Molybdopterin <=> Diphosphate + Adenylated molybdopterin (R09726, EC 2.7.7.75). Catalysed by gephyrin: gphna (102216699), gphnb (102217426).
5. Adenylated molybdopterin => Molybdoenzyme molybdenum cofactor. Adenylated molybdopterin + Molybdate <=> Molybdoenzyme molybdenum cofactor + AMP + H2O (R09735, EC 2.10.1.1). Catalysed by gephyrin: gphna, gphnb.

## Lipoic acid biosynthesis, animals and bacteria, octanoyl-ACP => dihydrolipoyl-H => dihydrolipoyl-E2 (module M00883, complete in this genome)
1. Octanoyl-[acp] => [Glycine cleavage system H]-N6-octanoyl-L-lysine. Octanoyl-[acp] + Glycine cleavage system H <=> [Glycine cleavage system H]-N6-octanoyl-L-lysine + Acyl-carrier protein (R12428, EC 2.3.1.181). Catalysed by lipoyl(octanoyl) transferase 2: lipt2 (102228342).
2. [Glycine cleavage system H]-N6-octanoyl-L-lysine => Dihydrolipoylprotein. [Glycine cleavage system H]-N6-octanoyl-L-lysine + [Fe-S] cluster scaffold protein carrying a [4Fe-4S]2+ cluster + 2 S-Adenosyl-L-methionine + 2 Reduced [2Fe-2S] ferredoxin + 8 H+ <=> Dihydrolipoylprotein + [Fe-S] cluster scaffold protein + 2 Hydrogen sulfide + 4 Fe2+ + 2 L-Methionine + 2 5'-Deoxyadenosine + 2 Oxidized [2Fe-2S] ferredoxin (R12424, EC 2.8.1.8). Catalysed by lipoyl synthase: lias (102218811).
3. Dihydrolipoylprotein => Enzyme N6-(dihydrolipoyl)lysine. Dihydrolipoylprotein + Lipoyl-carrier protein E2 <=> Glycine cleavage system H + Enzyme N6-(dihydrolipoyl)lysine (R12432, EC 2.3.1.204). Catalysed by lipoyltransferase 1: lipt1 (102235258).

## Glutathione biosynthesis, glutamate => glutathione (module M00118, complete in this genome)
1. L-Glutamate => gamma-L-Glutamyl-L-cysteine. ATP + L-Glutamate + L-Cysteine <=> ADP + Orthophosphate + gamma-L-Glutamyl-L-cysteine (R00894, EC 6.3.2.2). Catalysed by glutamate---cysteine ligase catalytic subunit: gclc (102219526); glutamate---cysteine ligase regulatory subunit: gclm (102231185).
2. gamma-L-Glutamyl-L-cysteine => Glutathione. ATP + gamma-L-Glutamyl-L-cysteine + Glycine <=> ADP + Orthophosphate + Glutathione (R00497, EC 6.3.2.3). Catalysed by glutathione synthase: gss (102219408).

## Ascorbate biosynthesis, animals, glucose-1P => ascorbate (module M00129, partly present)
1. D-Glucose 1-phosphate => UDP-glucose. UTP + D-Glucose 1-phosphate <=> Diphosphate + UDP-glucose (R00289, EC 2.7.7.9). Catalysed by UTP--glucose-1-phosphate uridylyltransferase: ugp2b (102229508), 102234677.
2. UDP-glucose => UDP-glucuronate. UDP-glucose + H2O + 2 NAD+ <=> UDP-glucuronate + 2 NADH + 2 H+ (R00286, EC 1.1.1.22). Catalysed by UDPglucose 6-dehydrogenase: ugdh (102236596).
3. UDP-glucuronate => beta-D-Glucuronoside. UDP-glucuronate + ROH <=> UDP + beta-D-Glucuronoside (R01383, EC 2.4.1.17). Catalysed by glucuronosyltransferase: 102217393, 102217646, ugt5g1 (102218139), 102219349, 102220859, 102221111, 102221376, 102223570, 102223826, 102224680, 102230510, 102232176, 102234833, 102235116, 106700291, 111610258.
4. beta-D-Glucuronoside => D-Glucuronate. H2O + beta-D-Glucuronoside <=> D-Glucuronate + Alcohol (R01478, EC 3.2.1.31). Catalysed by beta-glucuronidase: gusb (102236293).
5. D-Glucuronate => L-Gulonate. L-Gulonate + NADP+ <=> D-Glucuronate + NADPH + H+ (R01481, EC 1.1.1.2). Catalysed by alcohol dehydrogenase (NADP+): akr1a1a (102234019), akr1a1b (102236025).
6. L-Gulonate => L-Gulono-1,4-lactone. L-Gulono-1,4-lactone + H2O <=> L-Gulonate (R02933, EC 3.1.1.17). Catalysed by gluconolactonase: rgn (102217207).
7. L-Gulono-1,4-lactone => Ascorbate. Reaction R03184 then R00647 or R10053. No gene is listed for this step.

## De novo pyrimidine biosynthesis, glutamine (+ PRPP) => UMP (module M00051, partly present)
1. L-Glutamine => Carbamoyl phosphate. 2 ATP + L-Glutamine + HCO3- + H2O <=> 2 ADP + Orthophosphate + L-Glutamate + Carbamoyl phosphate (R00575, EC 6.3.5.5). Catalysed by carbamoyl-phosphate synthase / aspartate carbamoyltransferase / dihydroorotase: cad (102224683).
2. Carbamoyl phosphate => N-Carbamoyl-L-aspartate. Carbamoyl phosphate + L-Aspartate <=> Orthophosphate + N-Carbamoyl-L-aspartate (R01397, EC 2.1.3.2). Catalysed by carbamoyl-phosphate synthase / aspartate carbamoyltransferase / dihydroorotase: cad.
3. N-Carbamoyl-L-aspartate => (S)-Dihydroorotate. (S)-Dihydroorotate + H2O <=> N-Carbamoyl-L-aspartate (R01993, EC 3.5.2.3). Catalysed by carbamoyl-phosphate synthase / aspartate carbamoyltransferase / dihydroorotase: cad.
4. (S)-Dihydroorotate => Orotate. (S)-Dihydroorotate + Quinone <=> Orotate + Hydroquinone (R01868, EC 1.3.5.2). Catalysed by dihydroorotate dehydrogenase: dhodh (102217719).
5. Orotate + 5-Phospho-alpha-D-ribose 1-diphosphate => Orotidine 5'-phosphate. Orotidine 5'-phosphate + Diphosphate <=> Orotate + 5-Phospho-alpha-D-ribose 1-diphosphate (R01870, EC 2.4.2.10). Catalysed by uridine monophosphate synthetase: umps (102234687).
6. Orotidine 5'-phosphate => UMP. Orotidine 5'-phosphate <=> UMP + CO2 (R00965, EC 4.1.1.23). Catalysed by uridine monophosphate synthetase: umps.

## Heme biosynthesis, bacteria, glutamyl-tRNA => coproporphyrin III => heme (module M00926, partly present)
1. L-Glutamyl-tRNA(Glu) => (S)-4-Amino-5-oxopentanoate. Reaction R04109. No gene is listed for this step.
2. (S)-4-Amino-5-oxopentanoate => 5-Aminolevulinate. Reaction R02272. No gene is listed for this step.
3. 5-Aminolevulinate => Porphobilinogen. Reaction R00036 (alad), as in step 2 of module M00868.
4. Porphobilinogen => Hydroxymethylbilane. Reaction R00084 (hmbs), as in step 3 of module M00868.
5. Hydroxymethylbilane => Uroporphyrinogen III. Reaction R03165 (uros), as in step 4 of module M00868.
6. Uroporphyrinogen III => Coproporphyrinogen III. Reaction R03197 (urod), as in step 5 of module M00868.
7. Coproporphyrinogen III => Coproporphyrin III. Coproporphyrinogen III + 3 Oxygen <=> Coproporphyrin III + 3 Hydrogen peroxide (R04178, EC 1.3.3.15). Catalysed by protoporphyrinogen/coproporphyrinogen III oxidase: ppox.
8. Coproporphyrin III => Fe-coproporphyrin III. Fe-coproporphyrin III + 2 H+ <=> Coproporphyrin III + Fe2+ (R11329, EC 4.99.1.9). Catalysed by protoporphyrin/coproporphyrin ferrochelatase: fech.
9. Fe-coproporphyrin III => Heme. Reaction R11522. No gene is listed for this step.

## NAD biosynthesis, aspartate => quinolinate => NAD (module M00115, partly present)
1. L-Aspartate => Iminoaspartate. L-Aspartate + NAD+ <=> Iminoaspartate + NADH + H+ (R07410, EC 1.4.1.21). Catalysed by aspartate dehydrogenase: aspdh (102224340). Alternatively: L-Aspartate + NADP+ <=> Iminoaspartate + NADPH + H+ (R07407, EC 1.4.1.21). Catalysed by aspartate dehydrogenase: aspdh.
2. Iminoaspartate => Quinolinate. Reaction R04292. No gene is listed for this step.
3. Quinolinate => Nicotinate D-ribonucleotide. Reaction R03348 (qprt), as in step 7 of module M00912.
4. Nicotinate D-ribonucleotide => Deamino-NAD+. Reaction R03005 (nmnat1, nmnat2, nmnat3), as in step 8 of module M00912.
5. Deamino-NAD+ => NAD+. Reaction R00257 (nadsyn1), as in step 9 of module M00912.

## Lipoic acid biosynthesis, plants and bacteria, octanoyl-ACP => dihydrolipoyl-E2/H (module M00881, partly present)
1. Octanoyl-[acp] => [Lipoyl-carrier protein E2]-N6-octanoyl-L-lysine. Octanoyl-[acp] + Lipoyl-carrier protein E2 <=> [Lipoyl-carrier protein E2]-N6-octanoyl-L-lysine + Acyl-carrier protein (R12427, EC 2.3.1.181). Catalysed by lipoyltransferase 1: lipt1.
2. [Lipoyl-carrier protein E2]-N6-octanoyl-L-lysine => Enzyme N6-(dihydrolipoyl)lysine. [Lipoyl-carrier protein E2]-N6-octanoyl-L-lysine + [Fe-S] cluster scaffold protein carrying a [4Fe-4S]2+ cluster + 2 S-Adenosyl-L-methionine + 2 Reduced [2Fe-2S] ferredoxin + 8 H+ <=> Enzyme N6-(dihydrolipoyl)lysine + [Fe-S] cluster scaffold protein + 2 Hydrogen sulfide + 4 Fe2+ + 2 L-Methionine + 2 5'-Deoxyadenosine + 2 Oxidized [2Fe-2S] ferredoxin (R12423, EC 2.8.1.8). Catalysed by lipoyl synthase: lias.
3. From the substrate of step 1: Octanoyl-[acp] => [Glycine cleavage system H]-N6-octanoyl-L-lysine. Reaction R12428 (lipt2), as in step 1 of module M00883.
4. [Glycine cleavage system H]-N6-octanoyl-L-lysine => Dihydrolipoylprotein. Reaction R12424 (lias), as in step 2 of module M00883.

## Further reactions
* L-Glutamate => L-Glutamyl-tRNA(Glu). tRNA(Glu) + L-Glutamate + ATP <=> L-Glutamyl-tRNA(Glu) + Diphosphate + AMP (R05578, EC 6.1.1.17). Catalysed by glutamyl-tRNA synthetase: ears2 (102230494); bifunctional glutamyl/prolyl-tRNA synthetase: eprs1 (102238304).
* Malonyl-[acp] methyl ester => 3-Ketoglutaryl-[acp] methyl ester. Malonyl-[acp] methyl ester + Malonyl-[acyl-carrier protein] <=> 3-Ketoglutaryl-[acp] methyl ester + CO2 + Acyl-carrier protein (R10115, EC 2.3.1.179). Catalysed by 3-oxoacyl-[acyl-carrier-protein] synthase II: oxsm (102234112).
* Glutaryl-[acp] methyl ester => 3-Ketopimeloyl-[acp] methyl ester. Glutaryl-[acp] methyl ester + Malonyl-[acyl-carrier protein] <=> 3-Ketopimeloyl-[acp] methyl ester + CO2 + Acyl-carrier protein (R10119, EC 2.3.1.179). Catalysed by 3-oxoacyl-[acyl-carrier-protein] synthase II: oxsm.
* Riboflavin => FMN. ATP + Riboflavin <=> ADP + FMN (R00549, EC 2.7.1.26). Catalysed by riboflavin kinase: rfk (102231654).
* FMN => FAD. ATP + FMN <=> Diphosphate + FAD (R00161, EC 2.7.7.2). Catalysed by FAD synthetase: flad1 (102229105).
* 5-Methoxy-2-methyl-3-(all-trans-polyprenyl)benzene-1,4-diol => 3-Demethylubiquinol. 5-Methoxy-2-methyl-3-(all-trans-polyprenyl)benzene-1,4-diol + Reduced acceptor + Oxygen <=> 3-Demethylubiquinol + Acceptor + H2O (R12067, EC 1.14.99.60). Catalysed by 3-demethoxyubiquinol 3-hydroxylase: coq7.
* Cob(II)yrinate a,c diamide => Adenosyl cobyrinate a,c diamide. 2 ATP + 2 Cob(II)yrinate a,c diamide + [Reduced NADPH---hemoprotein reductase] <=> 2 Triphosphate + 2 Adenosyl cobyrinate a,c diamide + [Oxidized NADPH---hemoprotein reductase] (R12184, EC 2.5.1.17). Catalysed by cob(I)alamin adenosyltransferase: mmab (102218793).
* D-Fructose 6-phosphate => D-Mannose 6-phosphate. D-Mannose 6-phosphate <=> D-Fructose 6-phosphate (R00772, EC 5.3.1.8). Catalysed by mannose-6-phosphate isomerase: mpi (102222966).
* D-Mannose 6-phosphate <=> D-Mannose 1-phosphate (R01818, EC 5.4.2.8). Catalysed by phosphomannomutase: pmm2 (102227824), pmm1 (102236961).
* D-Mannose 1-phosphate => GDP-mannose. GTP + D-Mannose 1-phosphate <=> Diphosphate + GDP-mannose (R00885, EC 2.7.7.13). Catalysed by mannose-1-phosphate guanylyltransferase: gmppb (102231020), gmppaa (102238063).
* Dihydropteroate => Dihydrofolate. ATP + Dihydropteroate + L-Glutamate <=> ADP + Orthophosphate + Dihydrofolate (R02237, EC 6.3.2.17). Catalysed by folylpolyglutamate synthase: fpgs (102233984).
* Dihydrofolate <=> Tetrahydrofolate. Tetrahydrofolate + NAD+ <=> Dihydrofolate + NADH + H+ (R00936, EC 1.5.1.3). Catalysed by dihydrofolate reductase: dhfr (102216988), zgc:153031 (102237950).
* Dihydrofolate <=> Tetrahydrofolate. Tetrahydrofolate + NADP+ <=> Dihydrofolate + NADPH + H+ (R00939, EC 1.5.1.3). Catalysed by dihydrofolate reductase: dhfr, zgc:153031.
* 2-Oxo-3-hydroxy-4-phosphobutanoate <=> O-Phospho-4-hydroxy-L-threonine. O-Phospho-4-hydroxy-L-threonine + 2-Oxoglutarate <=> 2-Oxo-3-hydroxy-4-phosphobutanoate + L-Glutamate (R05085, EC 2.6.1.52). Catalysed by phosphoserine aminotransferase: psat1 (102227335).
* Pyridoxine phosphate => Pyridoxal phosphate. Pyridoxine phosphate + Oxygen <=> Hydrogen peroxide + Pyridoxal phosphate (R00278, EC 1.4.3.5). Catalysed by pyridoxamine 5'-phosphate oxidase: pnpo (102226790).
* Thiamin monophosphate => Thiamine. Thiamin monophosphate + H2O <=> Thiamine + Orthophosphate (R02135, EC 3.1.3.1). Catalysed by alkaline phosphatase: alp3 (102223994), alpi.1 (102234945), alpi.2 (102235213), alpl (102238391).
* Thiamine => Thiamin diphosphate. ATP + Thiamine <=> AMP + Thiamin diphosphate (R00619, EC 2.7.6.2). Catalysed by thiamine pyrophosphokinase: tpk1 (102228976).
* L-Valine <=> 3-Methyl-2-oxobutanoic acid. L-Valine + 2-Oxoglutarate <=> 3-Methyl-2-oxobutanoic acid + L-Glutamate (R01214, EC 2.6.1.42). Catalysed by branched-chain amino acid aminotransferase: bcat1 (102216575), bcat2 (102238072).
* 3-Aminopropanal => beta-Alanine. 3-Aminopropanal + NAD+ + H2O <=> beta-Alanine + NADH + H+ (R00904, EC 1.2.1.3). Catalysed by aldehyde dehydrogenase (NAD+): aldh3a2b (102216705), aldh2 (102228682), 102234033, 102234291, aldh16a1 (102238394).
* 7,8-Dihydroneopterin 3'-triphosphate => 7,8-Dihydroneopterin. 7,8-Dihydroneopterin 3'-triphosphate + 3 H2O <=> 7,8-Dihydroneopterin + 3 Orthophosphate (R04620, EC 3.1.3.1). Catalysed by alkaline phosphatase: alp3, alpi.1, alpi.2, alpl.
* Phylloquinol => Vitamin K1 epoxide. Gla protein + Vitamin K1 epoxide + H2O <=> Gla protein precursor + Phylloquinol + CO2 + Oxygen (R05144, EC 4.1.1.90). Catalysed by vitamin K-dependent gamma-carboxylase: ggcx (102224466).
* Vitamin K1 epoxide => Phylloquinone. Phylloquinone + Oxidized dithiothreitol + H2O <=> Vitamin K1 epoxide + Dithiothreitol (R03511, EC 1.17.4.4). Catalysed by vitamin-K-epoxide reductase (warfarin-sensitive): vkorc1 (102224968), vkorc1l1 (102236035).
* Phylloquinone => Phylloquinol. Phylloquinone + NADH + H+ <=> Phylloquinol + NAD+ (R03816, EC 1.6.5.2). Catalysed by NAD(P)H dehydrogenase (quinone): nqo1 (102221236).
* Heme => Heme O. Heme + H2O + trans,trans-Farnesyl diphosphate <=> Heme O + Diphosphate (R07411, EC 2.5.1.141). Catalysed by heme o synthase: cox10 (102216551).
* Heme O => Heme A. Heme O + H2O + 2 Acceptor <=> Heme A + 2 Reduced acceptor (R07412, EC 1.17.99.9). Catalysed by heme a synthase: cox15 (102219127).
* GTP => 7,8-Dihydroneopterin 3'-triphosphate. GTP + H2O <=> 7,8-Dihydroneopterin 3'-triphosphate + Formate (R00424, EC 3.5.4.16). Catalysed by GTP cyclohydrolase IA: gch1 (102232575), 102238093, gch2 (111609824).
* 7,8-Dihydroneopterin 3'-triphosphate => 6-Pyruvoyltetrahydropterin. 7,8-Dihydroneopterin 3'-triphosphate <=> 6-Pyruvoyltetrahydropterin + Triphosphate (R04286, EC 4.2.3.12). Catalysed by 6-pyruvoyltetrahydropterin/6-carboxytetrahydropterin synthase: pts (102228394).
* 6-Pyruvoyltetrahydropterin => Tetrahydrobiopterin. Tetrahydrobiopterin + 2 NADP+ <=> 6-Pyruvoyltetrahydropterin + 2 NADPH + 2 H+ (R08208, EC 1.1.1.153). Catalysed by sepiapterin reductase: spra (102228334).
* Menaquinol => 2,3-Epoxymenaquinone. 2,3-Epoxymenaquinone + Gla protein + H2O <=> Menaquinol + Gla protein precursor + CO2 + Oxygen (R09991, EC 4.1.1.90). Catalysed by vitamin K-dependent gamma-carboxylase: ggcx.
* 2,3-Epoxymenaquinone => Menaquinone. 2,3-Epoxymenaquinone + Dithiothreitol <=> Menaquinone + Oxidized dithiothreitol + H2O (R09992, EC 1.17.4.4). Catalysed by vitamin-K-epoxide reductase (warfarin-sensitive): vkorc1, vkorc1l1.
* Menaquinone => Menaquinol. Menaquinone + H+ + NADH <=> Menaquinol + NAD+ (R02964, EC 1.6.5.2). Catalysed by NAD(P)H dehydrogenase (quinone): nqo1.
* NAD+ => NADP+. ATP + NAD+ <=> ADP + NADP+ (R00104, EC 2.7.1.23). Catalysed by NAD+ kinase: nadka (102227420), nadk2 (102228861), nadkb (102237279).
* Dihydrofolate <=> Folate. Dihydrofolate + NAD+ <=> Folate + NADH + H+ (R02235, EC 1.5.1.3). Catalysed by dihydrofolate reductase: dhfr, zgc:153031.
* Folate => Tetrahydrofolate. Tetrahydrofolate + 2 NAD+ <=> Folate + 2 NADH + 2 H+ (R00937, EC 1.5.1.3). Catalysed by dihydrofolate reductase: dhfr, zgc:153031.
* Tetrahydrofolate <=> THF-L-glutamate. ATP + Tetrahydrofolate + L-Glutamate <=> ADP + Orthophosphate + THF-L-glutamate (R00942, EC 6.3.2.17). Catalysed by folylpolyglutamate synthase: fpgs.
* Folate => Tetrahydrofolate. Tetrahydrofolate + 2 NADP+ <=> Folate + 2 NADPH + 2 H+ (R00940, EC 1.5.1.3). Catalysed by dihydrofolate reductase: dhfr, zgc:153031.
* Dihydrofolate <=> Folate. Dihydrofolate + NADP+ <=> Folate + NADPH + H+ (R02236, EC 1.5.1.3). Catalysed by dihydrofolate reductase: dhfr, zgc:153031.
* Enzyme N6-(dihydrolipoyl)lysine <=> Enzyme N6-(lipoyl)lysine. Enzyme N6-(dihydrolipoyl)lysine + NAD+ <=> Enzyme N6-(lipoyl)lysine + NADH + H+ (R07618, EC 1.8.1.4). Catalysed by dihydrolipoyl dehydrogenase: dldh (102216539).
* beta-Carotene => Retinal. beta-Carotene + Oxygen <=> 2 Retinal (R00032, EC 1.13.11.63). Catalysed by beta-carotene 15,15'-dioxygenase: bco1 (102218318), bco1l (102234994).
* Pyridoxal <=> Pyridoxal phosphate. Pyridoxal phosphate + H2O <=> Pyridoxal + Orthophosphate (R00173, EC 3.1.3.74). Catalysed by pyridoxal phosphatase: pdxp (102225249); pyridoxal phosphate phosphatase PHOSPHO2: phospho2 (102219566).
* Pyridoxal <=> Pyridoxal phosphate. ATP + Pyridoxal <=> ADP + Pyridoxal phosphate (R00174, EC 2.7.1.35). Catalysed by pyridoxine kinase: 102232068, 102237551.
* L-Methionine => S-Adenosyl-L-methionine. Orthophosphate + Diphosphate + S-Adenosyl-L-methionine <=> ATP + L-Methionine + H2O (R00177, EC 2.5.1.6). Catalysed by S-adenosylmethionine synthetase: mat2b (102219398), mat2al (102223982), mat2aa (102227981), mat1a (102232030), mat2ab (102235192).
* Nicotinate => Nicotinate D-ribonucleotide. Nicotinate D-ribonucleotide + Diphosphate + ADP + Orthophosphate <=> Nicotinate + 5-Phospho-alpha-D-ribose 1-diphosphate + ATP + H2O + H+ (R01724, EC 6.3.4.21). Catalysed by nicotinate phosphoribosyltransferase: naprt (102230068).
* Cob(I)alamin => Cobamide coenzyme. ATP + Cob(I)alamin <=> Triphosphate + Cobamide coenzyme (R01492, EC 2.5.1.17). Catalysed by cob(I)alamin adenosyltransferase: mmab.
* Pyridoxine <=> Pyridoxine phosphate. ATP + Pyridoxine <=> ADP + Pyridoxine phosphate (R01909, EC 2.7.1.35). Catalysed by pyridoxine kinase: 102232068, 102237551.
* Pyridoxine <=> Pyridoxine phosphate. Pyridoxine + Orthophosphate <=> Pyridoxine phosphate + H2O (R01911, EC 3.1.3.74). Catalysed by pyridoxal phosphatase: pdxp; pyridoxal phosphate phosphatase PHOSPHO2: phospho2.
* Retinol <=> Retinal. Retinol + NAD+ <=> Retinal + NADH + H+ (R02124, EC 1.1.1.105). Catalysed by all-trans-retinol dehydrogenase (NAD+): sdr16c5a (102229885).
* 3-(4-Hydroxyphenyl)pyruvate => Homogentisate. 3-(4-Hydroxyphenyl)pyruvate + Oxygen <=> Homogentisate + CO2 (R02521, EC 1.13.11.27). Catalysed by 4-hydroxyphenylpyruvate dioxygenase: hpda (102221040), hpdb (102232563).
* L-Cysteine => [Enzyme]-S-sulfanylcysteine. [Enzyme]-cysteine + L-Cysteine <=> [Enzyme]-S-sulfanylcysteine + L-Alanine (R07460, EC 2.8.1.7). Catalysed by cysteine desulfurase: nfs1 (102226087).
* Retinol <=> Retinal. Retinol + NADP+ <=> Retinal + NADPH + H+ (R08379, EC 1.1.1.300). Catalysed by short-chain dehydrogenase/reductase 3: dhrs3b (102237356); retinol dehydrogenase 12: 102218522, 102224795, rdh12l (102225111), rdh12 (102227890), 102229237, 102234622, si:ch211-107o10.3 (102236552); retinol dehydrogenase 13: rdh13 (102221571).
* 7,8-Dihydrobiopterin => Tetrahydrobiopterin. Tetrahydrobiopterin + NADP+ <=> 7,8-Dihydrobiopterin + NADPH + H+ (R11765, EC 1.5.1.3). Catalysed by dihydrofolate reductase: dhfr, zgc:153031.
* THF-polyglutamate <=> THF-polyglutamate. ATP + THF-polyglutamate(n) + L-Glutamate <=> ADP + Orthophosphate + THF-polyglutamate(n+1) (R04241, EC 6.3.2.17). Catalysed by folylpolyglutamate synthase: fpgs.
* THF-polyglutamate => Tetrahydrofolate. THF-polyglutamate + (n-1) H2O <=> Tetrahydrofolate + (n-1) L-Glutamate (R04242, EC 3.4.19.9). Catalysed by gamma-glutamyl hydrolase: ggh (102226146), zgc:171566 (102227572), gghl (102233721).

## Modules complete in this genome
* Ubiquinone biosynthesis, eukaryotes, 4-hydroxybenzoate + polyprenyl-PP => ubiquinone (M00128)
* Adenine ribonucleotide biosynthesis, IMP => ADP,ATP (M00049)
* Pyrimidine ribonucleotide biosynthesis, UMP => UDP/UTP,CDP/CTP (M00052)
* C1-unit interconversion, eukaryotes (M00141)
* Glutathione biosynthesis, glutamate => glutathione (M00118)
* Coenzyme A biosynthesis, pantothenate => CoA (M00120)
* Heme biosynthesis, animals and fungi, glycine => heme (M00868)
* Tetrahydrobiopterin biosynthesis, GTP => BH4 (M00842)
* Lipoic acid biosynthesis, eukaryotes, octanoyl-ACP => dihydrolipoyl-H (M00882)
* Lipoic acid biosynthesis, animals and bacteria, octanoyl-ACP => dihydrolipoyl-H => dihydrolipoyl-E2 (M00883)
* Molybdenum cofactor biosynthesis, GTP => molybdenum cofactor (M00880)
* NAD biosynthesis, tryptophan => quinolinate => NAD (M00912)
